RA11 (SystemsBioinformatics/pub-data): inosine-5'-phosphate biosynthesis I
Organism: Pseudomonas putida KT2440
6 reactions and 5 genes.

1. IMP cyclohydrolase;inosine monophosphate cyclohydrolase, EC 3.5.4.10
   IMP + H2O <-> 5-formamido-1-(5-phospho-D-ribosyl)-imidazole-4-carboxamide  (system)
   Genes: PP_4822

2. phosphoribosylaminoimidazolecarboxamide formyltransferase;aminoimidazole carboxamide ribonucleotide formyltransferase;AICAR transformylase, EC 2.1.2.3
   5-amino-1-(5-phospho-D-ribosyl)imidazole-4-carboxamide + FORMYL-THF-GLU-N <-> 5-formamido-1-(5-phospho-D-ribosyl)-imidazole-4-carboxamide + H4PteGlun  (system)
   Genes: PP_4822

3. 5-(carboxyamino)imidazole ribonucleotide synthase, EC 6.3.4.18
   5-amino-1-(5-phospho-beta-D-ribosyl)imidazole + ATP + hydrogencarbonate -> ADP + N5-carboxyaminoimidazole ribonucleotide + 2 H+ + phosphate  (system)
   Genes: PP_5335

4. N5-carboxyaminoimidazole ribonucleotide mutase, EC 5.4.99.18
   N5-carboxyaminoimidazole ribonucleotide -> 5-amino-1-(5-phospho-D-ribosyl)imidazole-4-carboxylate  (system)
   Genes: PP_5336
   Evidence: PMID 8117684

5. phosphoribosylaminoimidazole-succinocarboxamide synthase;phosphoribosylamidoimidazole-succinocarboxamide synthetase, EC 6.3.2.6
   ATP + L-aspartate + 5-amino-1-(5-phospho-D-ribosyl)imidazole-4-carboxylate -> ADP + 5'-phosphoribosyl-4-(N-succinocarboxamide)-5-aminoimidazole + H+ + phosphate  (system)
   Genes: PP_1240

6. 5'-phosphoribosyl-4-(N-succinocarboxamide)-5-aminoimidazole lyase;adenylosuccinate lyase;SAICAR lyase, EC 4.3.2.2
   5'-phosphoribosyl-4-(N-succinocarboxamide)-5-aminoimidazole <-> 5-amino-1-(5-phospho-D-ribosyl)imidazole-4-carboxamide + fumarate  (system)
   Genes: PP_4016